One subsystem of 177416.18 (emmamglass/PATHGENN), a genome-scale metabolic model of Francisella tularensis subsp. tularensis SCHU S4: 67 reactions and 56 genes.
The model file names no subsystems; reactions are grouped by the subsystem or pathway that their identifiers have in BiGG, VMH, KEGG or MetaCyc, so a group may be only a fragment of its pathway.
The model names genes by KEGG entries, such as bja:bll1475. These are probably homologs, not this organism's own genes.

- PPi + APS => Sulfate + ATP in the cytosol. Sulfate Adenylyltransferase (EC 2.7.7.4), encoded by bja:bll1475 or gbm:Gbem_1629 or hna:Hneap_1498 or brk:CWS35_01960 or ftu:FTT_1050c or arn:CGK93_17580 or pmob:HG718_01310.
- ATP + APS <=> 3-phosphoadenylylsulfate + ADP + H+ in the cytosol. Adenylylsulfate Kinase (EC 2.7.1.25), encoded by bja:bll1475 or brk:CWS35_01960 or ftq:RO31_1208 or pmob:HG718_01310.
- HYXN + PRPP => IMP + PPi + H+ in the cytosol. Hypoxanthine Phosphoribosyltransferase (EC 2.4.2.8), encoded by ftu:FTT_0205.
- H2O + NAD + IMP <=> NADH + H+ + XMP in the cytosol. IMP dehydrogenase (EC 1.1.1.205), encoded by ftu:FTT_1317c.
- ATP + NH3 + XMP => PPi + AMP + 3 H+ + GMP in the cytosol. Gmp Synthetase (EC 6.3.4.1, 6.3.5.2), encoded by ftu:FTT_1019c or ftu:FTT_0909.
- ATP + H+ + GMP <=> ADP + GDP in the cytosol. Guanylate Kinase (EC 2.7.4.8), encoded by ftu:FTT_1470c.
- H2O + ATP + L-Glutamine + XMP => PPi + AMP + L-Glutamate + 3 H+ + GMP in the cytosol. GMP synthase (EC 6.3.5.2), encoded by ftu:FTT_1019c or ftu:FTT_0909.
- GTP + L-Aspartate + IMP => Phosphate + GDP + 2 H+ + Adenylosuccinate in the cytosol. ADENYLOSUCCINATE-SYNTHASE-RXN (EC 6.3.4.4), encoded by ftu:FTT_0204.
- Adenylosuccinate <=> AMP + Fumarate in the cytosol. 6-N-(1,2-dicarboxyethyl)AMP AMP-lyase (EC 4.3.2.2), encoded by ftu:FTT_0015.
- SAICAR <=> Fumarate + AICAR in the cytosol. 6-N-(1,2-Dicarboxyethyl)Amp Amp-Lyase (EC 4.3.2.2), encoded by ftu:FTT_0015.
- 10-Formyltetrahydrofolate + AICAR <=> FAICAR + Tetrahydrofolate in the cytosol. 10-Formyltetrahydrofolate:5'-phosphoribosyl-5-amino-4- (EC 2.1.2.3), encoded by ftu:FTT_0203c.
- 10-Formyltetrahydrofolate + GAR <=> H+ + Tetrahydrofolate + N-Formyl-GAR in the cytosol. Phosphoribosylglycinamide Formyltransferase (EC 2.1.2.2), encoded by ftu:FTT_0895 or ftu:FTT_1767c.
- H2O + ATP + L-Glutamine + N-Formyl-GAR => ADP + Phosphate + L-Glutamate + H+ + 5'-Phosphoribosylformylglycinamidine in the cytosol. Phosphoribosylformylglycinamidine Synthase (EC 6.3.5.3), encoded by ftu:FTT_1720c.
- 5'-Phosphoribosylformylglycinamidine + ATP <=> ADP + Phosphate + H+ + AIR in the cytosol. Phosphoribosylformylglycinamidine Cyclo-Ligase (EC 6.3.3.1), encoded by ftu:FTT_0893.
- H2CO3 + AIR + ATP => 5-phosphoribosyl-5-carboxyaminoimidazole + ADP + Phosphate + 2 H+ in the cytosol. 5-Amino-1-(5-Phospho-D-Ribosyl)Imidazole:Carbon-Dioxide Ligase (Adp-Forming) (EC 6.3.4.18), encoded by ftu:FTT_0897.
- 5'-Phosphoribosyl-4-carboxy-5-aminoimidazole + H+ <=> CO2 + AIR in the cytosol. 1-(5-Phospho-D-ribosyl)-5-amino-4-imidazolecarboxylate carboxy-lyase (EC 4.1.1.21), no gene assigned.
- FAICAR => H2O + IMP in the cytosol. IMP 1,2-hydrolase (decyclizing) (EC 2.1.2.3, 3.5.4.10), encoded by ftu:FTT_0203c.
- Guanine + PRPP => GMP + PPi + H+ in the cytosol. Diphosphate 5-Phospho-Alpha-D-Ribosyltransferase (EC 2.4.2.22, 2.4.2.7, 2.4.2.8), encoded by ftu:FTT_0205 or syf:Synpcc7942_2454 or ftu:FTT_0078.
- XAN + PRPP => XMP + PPi + H+ in the cytosol. Xmp:Pyrophosphate Phosphoribosyltransferase (EC 2.4.2.22, 2.4.2.8), encoded by ftu:FTT_0205.
- GTP + ATP <=> Guanosine 5'-triphosphate,3'-diphosphate + AMP + 2 H+ in the cytosol. Gtp Diphosphokinase (EC 2.7.6.5), encoded by ftu:FTT_0808 or ftu:FTT_1508c.
- H2O + Guanosine 5'-triphosphate,3'-diphosphate => Phosphate + H+ + Guanosine 3',5'-bis(diphosphate) in the cytosol. Guanosine-5'-Triphosphate,3'-Diphosphate Pyrophosphatase (EC 3.6.1.11, 3.6.1.40), encoded by tid:Thein_0147 or ftq:RO31_1696.
- Guanosine 3',5'-bis(diphosphate) + H2O => GDP + PPi in the cytosol. Guanosine-3',5'-bis(diphosphate) 3'-pyrophosphohydrolase (EC 3.1.7.2), encoded by ftu:FTT_0808.
- 5-Amino-4-imidazolecarboxyamide + PRPP => AICAR + PPi + H+ in the cytosol. 1-(5'-Phosphoribosyl)-5-Amino-4-Imidazolecarboxamide:Pyrophosphate Phosphoribosyltransferase (EC 2.4.2.7), encoded by syf:Synpcc7942_2454 or ftu:FTT_0078.
- H2O + ATP => ADP + Phosphate + H+ in the cytosol. 3.6.4.9-RXN (EC 3.6.1.15, 3.6.1.3, 3.6.1.5), encoded by ges:VT84_08615 or aaxa:NCTC10138_00241 or cthd:CDO33_11130 or cfm:BJL90_02685 or mro:MROS_0327 or bvo:Pan97_47360.
- H2O + GTP => PPi + 2 H+ + GMP in the cytosol. GTP diphosphohydrolase (diphosphate-forming) (EC 3.6.1.19, 3.6.1.8), encoded by cst:CLOST_0588 or pbq:C3V37_07720 or ftu:FTT_1560.
- Adenosine + H2O + H+ <=> Inosine + NH3 in the cytosol. Adenosine Deaminase (EC 3.5.4.4), encoded by ftn:FTN_0695 or ftu:FTT_0939c or ftx:AW25_1328 or ftq:RO31_1722.
- 5'-Phosphoribosyl-4-carboxy-5-aminoimidazole => H+ + 5-phosphoribosyl-5-carboxyaminoimidazole in the cytosol. 5-carboxyamino-1-(5-phospho-D-ribosyl)imidazole carboxymutase (EC 5.4.99.18), encoded by ftu:FTT_0896.
- GDP + trdrd <=> H2O + dGDP + trdox in the cytosol. 2'-Deoxyguanosine 5'-diphosphate:oxidized-thioredoxin (EC 1.17.4.1), encoded by ftu:FTT_0534c or wpi:WP0020.
- Phosphoenolpyruvate + H+ + dGDP <=> Pyruvate + dGTP in the cytosol. dATP:pyruvate O2-phosphotransferase (EC 2.7.1.40), encoded by ftu:FTT_1366c.
- GDP + Phosphoenolpyruvate + H+ <=> Pyruvate + GTP in the cytosol. GTP:pyruvate 2-O-phosphotransferase (EC 2.7.1.40), encoded by ftu:FTT_1366c.
- Phosphoenolpyruvate + H+ + dADP <=> Pyruvate + dATP in the cytosol. dATP:pyruvate 2-O-phosphotransferase (EC 2.7.1.40), encoded by ftu:FTT_1366c.
- ATP + dADP <=> ADP + dATP in the cytosol. Dadp Phosphotransferase (EC 2.7.4.6), encoded by ftu:FTT_0373c.
- dGTP + H2O => dGMP + PPi + 2 H+ in the cytosol. 2'-Deoxyguanosine 5'-triphosphate diphosphohydrolase (EC 3.6.1.-, 3.6.1.19), encoded by cst:CLOST_0588 or pbq:C3V37_07720 or ftu:FTT_1560.
- ATP + H+ + dGMP <=> ADP + dGDP in the cytosol. Dgmp Phosphotransferase (EC 2.7.4.12, 2.7.4.8), encoded by ftu:FTT_1470c.
- ATP + dGDP <=> ADP + dGTP in the cytosol. Dgdp Phosphotransferase (EC 2.7.4.6), encoded by ftu:FTT_0373c.
- H2O + dGTP <=> Triphosphate + Deoxyguanosine + H+ in the cytosol. dGTP triphosphohydrolase (EC 3.1.5.1), encoded by ftu:FTT_0720c.
- ADP + trdrd <=> H2O + dADP + trdox in the cytosol. 2'-Deoxyadenosine 5'-diphosphate:oxidized-thioredoxin (EC 1.17.4.1), encoded by ftu:FTT_0534c or wpi:WP0020.
- dAMP + ATP + H+ <=> ADP + dADP in the cytosol. Atp:Damp Phosphotransferase (EC 2.7.4.11, 2.7.4.3), encoded by ftu:FTT_1161 or hbu:Hbut_1324.
- Guanine + deoxyribose-1-phosphate => Deoxyguanosine + Phosphate in the cytosol. Deoxyguanosine:orthophosphate ribosyltransferase (EC 2.4.2.1, 2.4.2.4), encoded by ftu:FTT_0766.
- Phosphate + Adenosine <=> Adenine + Ribose 1-phosphate in the cytosol. Purine Nucleoside Phosphorylase (EC 2.4.2.1), encoded by ftu:FTT_0766.
- Adenine + PRPP => PPi + AMP + H+ in the cytosol. ADENPRIBOSYLTRAN-RXN (EC 2.4.2.7, 2.4.2.8), encoded by ftu:FTT_0205 or syf:Synpcc7942_2454 or ftu:FTT_0078.
- Adenine + deoxyribose-1-phosphate => Phosphate + Deoxyadenosine in the cytosol. Deoxyadenosine:orthophosphate ribosyltransferase (EC 2.4.2.1), encoded by ftu:FTT_0766.
- Deoxyadenosine + H2O + H+ <=> Deoxyinosine + NH3 in the cytosol. Deoxyadenosine Aminohydrolase (EC 3.5.4.4), encoded by ftn:FTN_0695 or ftu:FTT_0939c or ftx:AW25_1328 or ftq:RO31_1722.
- H2O + AMP <=> alpha-D-Ribose 5-phosphate + Adenine in the cytosol. Amp Phosphoribohydrolase (EC 3.2.2.4), encoded by prr:AT705_21860.
- HYXN + Ribose 1-phosphate => Phosphate + Inosine in the cytosol. Inosine:Phosphate Alpha-D-Ribosyltransferase (EC 2.4.2.1, 2.4.2.15), encoded by ftu:FTT_0766.
- XAN + Ribose 1-phosphate => Xanthosine + Phosphate in the cytosol. Xanthosine:Orthophosphate Ribosyltransferase (EC 2.4.2.-, 2.4.2.1), encoded by ftu:FTT_0766.
- Guanine + Ribose 1-phosphate => Guanosine + Phosphate in the cytosol. Purine Nucleoside Phosphorylase (EC 2.4.2.1, 2.4.2.15), encoded by ftu:FTT_0766.
- HYXN + deoxyribose-1-phosphate => Phosphate + Deoxyinosine in the cytosol. Deoxyinosine:orthophosphate ribosyltransferase (EC 2.4.2.1, 2.4.2.4), encoded by ftu:FTT_0766.
- ATP + APS => Sulfate + H+ + AppppA in the cytosol. APS:ATP adenylyltransferase (EC 2.7.7.53), encoded by tlt:OCC_09334.
- AppppA + H2O <=> 2 ADP in the cytosol. Bis(5'-Nucleosyl)-Tetraphosphatase (Symmetrical) (EC 3.6.1.41), encoded by ftu:FTT_0470.
- H2O + AppppA <=> ATP + AMP + H+ in the cytosol. P1,P4-Bis(5'-Adenosyl)-Tetraphosphate Adenylohydrolase (EC 3.6.1.17, 3.6.1.61), encoded by bdc:DOE51_10590.
- ATP + ADP => Phosphate + H+ + AppppA in the cytosol. ADP:ATP adenylyltransferase (EC 2.7.7.53), encoded by tlt:OCC_09334.
- ATP + AMP + H+ <=> 2 ADP in the cytosol. Adenylokinase (EC 2.7.4.3), encoded by ftu:FTT_1161 or hbu:Hbut_1324.
- XppppX + H2O => H+ + XMP + XTP in the cytosol. P1,P4-Bis(5'-nucleosyl)-tetraphosphate nucleotidohydrolase (EC 3.6.1.17), encoded by bdc:DOE51_10590.
- XTP + H2O => PPi + 2 H+ + XMP in the cytosol. XTP pyrophosphohydrolase (EC 3.6.1.-, 3.6.1.19, 3.6.1.66), encoded by cst:CLOST_0588 or pbq:C3V37_07720 or ftu:FTT_1560.
- GppppG + H2O => GTP + H+ + GMP in the cytosol. Bis(5'-Nucleosyl)-Tetraphosphatase (Asymmetrical) (EC 3.6.1.17), encoded by bdc:DOE51_10590.
- ATP + IDP <=> ADP + ITP in the cytosol. ATP:IDP phosphotransferase (EC 2.7.4.6), encoded by ftu:FTT_0373c.
- ITP + H2O => PPi + 2 H+ + IMP in the cytosol. Inosine 5'-triphosphate pyrophosphohydrolase (EC 3.6.1.-, 3.6.1.19, 3.6.1.8), encoded by cst:CLOST_0588 or pbq:C3V37_07720 or ftu:FTT_1560.
- =>. ATP:ADP phosphatransferase, encoded by ftu:FTT_0373c. Closed in the default model.
- ATP + GDP <=> ADP + GTP in the cytosol. Gdp Phosphotransferase (EC 2.7.4.6), encoded by ftu:FTT_0373c.
- dIDP + ATP <=> dITP + ADP in the cytosol. Atp:Didp Phosphotransferase (EC 2.7.4.6), encoded by ftu:FTT_0373c.
- dITP + H2O => dIMP + PPi + 2 H+ in the cytosol. 2'-Deoxyinosine-5'-triphosphate pyrophosphohydrolase (EC 3.6.1.-, 3.6.1.19), encoded by cst:CLOST_0588 or pbq:C3V37_07720 or ftu:FTT_1560.
- ATP + L-Aspartate + 5'-Phosphoribosyl-4-carboxy-5-aminoimidazole => ADP + Phosphate + 2 H+ + SAICAR in the cytosol. Phosphoribosylaminoimidazole-Succinocarboxamide Synthetase (EC 6.3.2.6), encoded by ftu:FTT_0894.
- ATP => cAMP + PPi + H+ in the cytosol. Adenylate Cyclase, Nucleus (EC 4.6.1.1), encoded by bof:FQV39_14950.
- GTP => cGMP + PPi + H+ in the cytosol. Guanylate Cyclase, Nucleus (EC 4.6.1.1, 4.6.1.2), encoded by bof:FQV39_14950.
- H2O + L-Glutamine + PRPP => PPi + L-Glutamate + H+ + 5-Phosphoribosylamine in the cytosol. Glutamine Ribosylpyrophosphate 5-Phosphate Amidotransferase (EC 2.4.2.14), encoded by ftu:FTT_1721c.
- 5-Phosphoribosylamine + ATP + Glycine => ADP + Phosphate + H+ + GAR in the cytosol. Phosphoribosylglycinamide Synthetase (EC 6.3.4.13), encoded by ftu:FTT_0894.

Subsystem: Purine metabolism